Cell Envelope Biosynthesis in an organism or community that the file does not name
Subsystem of B_bin.3 (SizheQiu/OralMicroIX), a genome-scale metabolic model of an organism or community that the file does not name. It holds 21 reactions and 13 genes.
The model file names no subsystems; reactions are grouped by the subsystem or pathway that their identifiers have in BiGG, VMH, KEGG or MetaCyc, so a group may be only a fragment of its pathway.

1. D-alanine-D-alanine ligase (reversible) (ALAALAr), EC 6.3.2.4
   2 D-Alanine + ATP ⇌ ADP + D-Alanyl-D-alanine + H+ + Phosphate  (cytosol)
   Genes: k141_1427373_length_14675_cov_31_1213_2

2. UDP-N-acetylmuramoyl-L-alanyl-D-glutamyl-meso-2,6-diaminopimeloyl-D-alanyl-D-alanine synthetase (UGMDDS), EC 6.3.2.10
   D-Alanyl-D-alanine + ATP + UDP-N-acetylmuramoyl-L-alanyl-D-gamma-glutamyl-meso-2,6-diaminopimelate → ADP + H+ + Phosphate + UDP-N-acetylmuramoyl-L-alanyl-D-glutamyl-meso-2,6-diaminopimeloyl-D-alanyl-D-alanine  (cytosol)
   Genes: k141_1427373_length_14675_cov_31_1213_3

3. Phospho-N-acetylmuramoyl-pentapeptide-transferase (meso-2,6-diaminopimelate) (PAPPT3), EC 2.7.8.13
   Undecaprenyl phosphate + UDP-N-acetylmuramoyl-L-alanyl-D-glutamyl-meso-2,6-diaminopimeloyl-D-alanyl-D-alanine → Undecaprenyl-diphospho-N-acetylmuramoyl-L-alanyl-D-glutamyl-meso-2,6-diaminopimeloyl-D-alanyl-D-alanine + UMP  (cytosol)
   Genes: k141_254264_length_59705_cov_40_8283_19

4. UDP-N-acetylglucosamine-N-acetylmuramyl-(pentapeptide)pyrophosphoryl-undecaprenol N-acetylglucosamine transferase (UAGPT3), EC 2.4.1.227
   UDP-N-acetyl-D-glucosamine + Undecaprenyl-diphospho-N-acetylmuramoyl-L-alanyl-D-glutamyl-meso-2,6-diaminopimeloyl-D-alanyl-D-alanine → H+ + Undecaprenyl-diphospho-N-acetylmuramoyl-(N-acetylglucosamine)-L-ala-D-glu-meso-2,6-diaminopimeloyl-D-ala-D-ala + UDP  (cytosol)
   Genes: k141_1942780_length_9603_cov_45_0000_7

5. Fatty-acid-CoA thioesterase (hexadecanoate) (FACOAE160), EC 3.1.2.2, 3.1.2.22
   H2O + Palmitoyl-CoA (n-C16:0CoA) → CoA + H+ + Hexadecanoate (n-C16:0)  (cytosol)

6. Acyl-[acyl-carrier-protein] synthetase  (n-C16:0) (AACPS3), EC 6.2.1.20
   Acyl carrier protein + ATP + Hexadecanoate (n-C16:0) → AMP + Palmitoyl-ACP (n-C16:0ACP) + Diphosphate  (cytosol)

7. Fatty-acid-CoA thioesterase (hexadecenoate) (FACOAE161)
   H2O + Hexadecenoyl-CoA (n-C16:1CoA) → CoA + H+ + Hexadecenoate (n-C16:1)  (cytosol)

8. Fatty-acid-CoA thioesterase (octadecenoate) (FACOAE181)
   H2O + Octadecenoyl-CoA (n-C18:1CoA) → CoA + H+ + Octadecenoate (n-C18:1)  (cytosol)

9. Fatty-acid-CoA ligase (tetradecenoate transport via vectoral Co-A coupling) (FACOAL141t2pp)
   ATP [cytosol] + CoA [cytosol] + H+ [periplasm] + Tetradecenoate (n-C14:1) [periplasm] → AMP [cytosol] + H+ [cytosol] + Diphosphate [cytosol] + Tetradecenoyl-CoA (n-C14:1CoA) [cytosol]

10. Fatty-acid-CoA thioesterase (tetradecenoate) (FACOAE141)
   H2O + Tetradecenoyl-CoA (n-C14:1CoA) → CoA + H+ + Tetradecenoate (n-C14:1)  (cytosol)

11. Glucosamine-1-phosphate N-acetyltransferase (G1PACT), EC 2.3.1.157, 2.3.1.4
   Acetyl-CoA + D-Glucosamine 1-phosphate → N-Acetyl-D-glucosamine 1-phosphate + CoA + H+  (cytosol)

12. Glutamate racemase (GLUR), EC 5.1.1.3
   D-Glutamate ⇌ L-Glutamate  (cytosol)
   Genes: k141_357375_length_15405_cov_36_4418_14

13. Phosphoglucosamine mutase (PGAMT), EC 5.4.2.10
   D-Glucosamine 1-phosphate ⇌ D-Glucosamine 6-phosphate  (cytosol)
   Genes: k141_254264_length_59705_cov_40_8283_52

14. UDP-N-acetylglucosamine 1-carboxyvinyltransferase (UAGCVT), EC 2.5.1.7
   Phosphoenolpyruvate + UDP-N-acetyl-D-glucosamine → Phosphate + UDP-N-acetyl-3-O-(1-carboxyvinyl)-D-glucosamine  (cytosol)
   Genes: k141_1216988_length_10471_cov_47_1119_12 or k141_3476478_length_3058_cov_49_6304_6

15. UDP-N-acetylenolpyruvoylglucosamine reductase (UAPGR), EC 1.3.1.98
   H+ + NADPH + UDP-N-acetyl-3-O-(1-carboxyvinyl)-D-glucosamine → NADP+ + UDP-N-acetylmuramate  (cytosol)
   Genes: k141_1942780_length_9603_cov_45_0000_6

16. UDP-N-acetylmuramoyl-L-alanine synthetase (UAMAS), EC 6.3.2.8
   L-Alanine + ATP + UDP-N-acetylmuramate → ADP + H+ + Phosphate + UDP-N-acetylmuramoyl-L-alanine  (cytosol)
   Genes: k141_1020633_length_37543_cov_41_3286_6

17. UDP-N-acetylmuramoyl-L-alanyl-D-glutamate synthetase (UAMAGS), EC 6.3.2.9
   ATP + D-Glutamate + UDP-N-acetylmuramoyl-L-alanine → ADP + H+ + Phosphate + UDP-N-acetylmuramoyl-L-alanyl-D-glutamate  (cytosol)
   Genes: k141_291383_length_35066_cov_51_6346_34

18. UDP-N-acetylmuramoyl-L-alanyl-D-glutamyl-meso-2,6-diaminopimelate synthetase (UAAGDS), EC 6.3.2.13
   Meso-2,6-Diaminoheptanedioate + ATP + UDP-N-acetylmuramoyl-L-alanyl-D-glutamate → ADP + H+ + Phosphate + UDP-N-acetylmuramoyl-L-alanyl-D-gamma-glutamyl-meso-2,6-diaminopimelate  (cytosol)
   Genes: k141_1942780_length_9603_cov_45_0000_1

19. Undecaprenyl-diphosphatase (UDCPDP)
   H2O + Undecaprenyl diphosphate → H+ + Phosphate + Undecaprenyl phosphate  (cytosol)
   Genes: k141_254264_length_59705_cov_40_8283_50

20. Undecaprenyl-diphosphatase (periplasm) (UDCPDPex)
   H2O + Undecaprenyl diphosphate → H+ + Phosphate + Undecaprenyl phosphate  (extracellular space)
   Genes: k141_254264_length_59705_cov_40_8283_50

21. Glutamine-fructose-6-phosphate transaminase (GF6PTA), EC 2.6.1.16
   D-Fructose 6-phosphate + L-Glutamine → D-Glucosamine 6-phosphate + L-Glutamate  (cytosol)